pentose phosphate pathway (oxidative branch) I in an organism or community that the file does not name
Subsystem of Mada85 (Talon-Jost/SynCom), a genome-scale metabolic model of an organism or community that the file does not name. It holds 3 reactions and 2 genes.

reaction | equation | compartment | EC | gene rule | PMID
D-glucose-6-phosphate:NADP+ 1-oxidoreductase | NADP + D-glucose-6-phosphate ⇌ H+ + NADPH + 6-phospho-D-glucono-1-5-lactone | cytosol | 1.1.1.49 | gnl_DSMZ_unitig_0_quiver_consensus_1555499_1554105 or gnl_DSMZ_unitig_0_quiver_consensus_1722416_1723885 | -
beta-D-Glucose-6-phosphate:NADP+ 1-oxoreductase | NADP + beta-D-Glucose 6-phosphate ⇌ H+ + NADPH + 6-phospho-D-glucono-1-5-lactone | cytosol | 1.1.1.49 | gnl_DSMZ_unitig_0_quiver_consensus_1555499_1554105 or gnl_DSMZ_unitig_0_quiver_consensus_1722416_1723885 | -
D-glucose-6-phosphate:NADP+ 1-oxidoreductase | NADP + 6-O-phosphonato-alpha-D-glucopyranose ⇌ H+ + NADPH + 6-phospho-D-glucono-1-5-lactone | cytosol | 1.1.1.49 | gnl_DSMZ_unitig_0_quiver_consensus_1555499_1554105 or gnl_DSMZ_unitig_0_quiver_consensus_1722416_1723885 | -

Genes: gnl_DSMZ_unitig_0_quiver_consensus_1555499_1554105, gnl_DSMZ_unitig_0_quiver_consensus_1722416_1723885